# Glutathione metabolism - Pseudomonas aeruginosa B18
KEGG pathway sech00480
Organism: Pseudomonas aeruginosa B18 (Prokaryotes > Bacteria > other Gammaproteobacteria > Pseudomonas)
Derived from the reference map by orthology, which does not show that the pathway is active here.
Class: Metabolism > Metabolism of other amino acids

## Glutathione biosynthesis, glutamate => glutathione (module M00118, complete in this genome)
1) L-Glutamate => gamma-L-Glutamyl-L-cysteine. ATP + L-Glutamate + L-Cysteine <=> ADP + Orthophosphate + gamma-L-Glutamyl-L-cysteine (R00894, EC 6.3.2.2). Catalysed by glutamate---cysteine ligase: B18_09790; glutamate---cysteine ligase / carboxylate-amine ligase: B18_22845.
2) gamma-L-Glutamyl-L-cysteine => Glutathione. ATP + gamma-L-Glutamyl-L-cysteine + Glycine <=> ADP + Orthophosphate + Glutathione (R00497, EC 6.3.2.3). Catalysed by glutathione synthase: B18_05830.

## Further reactions
  5-Oxoproline => L-Glutamate. ATP + 5-Oxoproline + 2 H2O <=> ADP + Orthophosphate + L-Glutamate (R00251, EC 3.5.2.9). Catalysed by 5-oxoprolinase (ATP-hydrolysing) subunit A: B18_05405, B18_13590, B18_22465; 5-oxoprolinase (ATP-hydrolysing) subunit B: B18_13595, B18_22460; 5-oxoprolinase (ATP-hydrolysing) subunit C: B18_13600, B18_22455.
  NADPH + Glutathione disulfide => NADP+ + Glutathione. 2 Glutathione + NADP+ <=> Glutathione disulfide + NADPH + H+ (R00115, EC 1.8.1.7). Catalysed by glutathione reductase (NADPH): B18_22030.
  Glutathione => Glutathione disulfide. Hydrogen peroxide + 2 Glutathione <=> Glutathione disulfide + 2 H2O (R00274, EC 1.11.1.9). Catalysed by glutathione peroxidase: B18_15835, B18_18175, B18_27085.
  Glutathione => Cys-Gly + L-Glutamate. Glutathione + H2O <=> Cys-Gly + L-Glutamate (R00494, EC 3.4.19.13). Catalysed by gamma-glutamyltranspeptidase / glutathione hydrolase: B18_06070, B18_07065, B18_18430.
  Cys-Gly => Glycine + L-Cysteine. Cys-Gly + H2O <=> L-Cysteine + Glycine (R00899, EC 3.4.11.1, 3.4.11.2). Catalysed by leucyl aminopeptidase: B18_02200; aminopeptidase N: B18_28390.
  Glutathione + L-Amino acid => (5-L-Glutamyl)-L-amino acid + Cys-Gly. Glutathione + L-Amino acid <=> Cys-Gly + (5-L-Glutamyl)-L-amino acid (R01262, EC 2.3.2.2). Catalysed by gamma-glutamyltranspeptidase / glutathione hydrolase: B18_06070, B18_07065, B18_18430.
  RX + Glutathione => R-S-Glutathione. RX + Glutathione <=> Halide + R-S-Glutathione (R03522, EC 2.5.1.18). Catalysed by glutathione S-transferase: B18_05500, B18_14345, B18_19100, B18_20065, B18_21335, B18_26965, B18_27060, B18_28155.
  R-S-Glutathione => R-S-Cysteinylglycine + L-Glutamate. R-S-Glutathione + H2O <=> R-S-Cysteinylglycine + L-Glutamate (R03916, EC 2.3.2.2). Catalysed by gamma-glutamyltranspeptidase / glutathione hydrolase: B18_06070, B18_07065, B18_18430.
  R-S-Cysteinylglycine => S-Substituted L-cysteine + Glycine. R-S-Cysteinylglycine + H2O <=> S-Substituted L-cysteine + Glycine (R04951, EC 3.4.11.1, 3.4.11.2). Catalysed by leucyl aminopeptidase: B18_02200; aminopeptidase N: B18_28390.
  NADP+ => NADPH. Isocitrate + NADP+ <=> 2-Oxoglutarate + CO2 + NADPH + H+ (R00267, EC 1.1.1.42). Catalysed by isocitrate dehydrogenase: B18_25555, B18_25560.
  NADP+ => NADPH. 6-Phospho-D-gluconate + NADP+ <=> 6-Phospho-2-dehydro-D-gluconate + NADPH + H+ (R02034, EC 1.1.1.43). Catalysed by phosphogluconate 2-dehydrogenase: B18_23390.
  NADP+ => NADPH. beta-D-Glucose 6-phosphate + NADP+ <=> D-Glucono-1,5-lactone 6-phosphate + NADPH + H+ (R02736, EC 1.1.1.363, 1.1.1.49). Catalysed by glucose-6-phosphate 1-dehydrogenase: B18_08565, B18_28885.
  L-Ornithine => Putrescine. L-Ornithine <=> Putrescine + CO2 (R00670, EC 4.1.1.17). Catalysed by ornithine decarboxylase: B18_13550.
  Putrescine => Spermidine. S-Adenosylmethioninamine + Putrescine <=> 5'-Methylthioadenosine + Spermidine (R01920, EC 2.5.1.16). Catalysed by spermidine synthase: B18_12080, B18_20255.
  Cadaverine => Aminopropylcadaverine. S-Adenosylmethioninamine + Cadaverine <=> 5'-Methylthioadenosine + Aminopropylcadaverine (R08359, EC 2.5.1.16). Catalysed by spermidine synthase: B18_12080, B18_20255.

## Modules complete in this genome
  Glutathione biosynthesis, glutamate => glutathione (M00118)
